Fatty acid elongation in Yarrowia lipolytica CLIB122
Subsystem of iYali4_cobra (edkerk/YarrowiaLipolytica-GEM), a genome-scale metabolic model of Yarrowia lipolytica CLIB122. It holds 34 reactions and 6 genes.

- CoA + ATP + decanoate ⇌ decanoyl-CoA + AMP + diphosphate in the peroxisome. fatty-acid--CoA ligase (decanoate) (EC 6.2.1.3), encoded by YALI0E16016g.
- CoA + ATP + laurate ⇌ lauroyl-CoA + AMP + diphosphate in the peroxisome. fatty-acid--CoA ligase (dodecanoate) (EC 6.2.1.3), encoded by YALI0E16016g.
- CoA + ATP + palmitate ⇌ palmitoyl-CoA + AMP + diphosphate in the peroxisome. fatty-acid--CoA ligase (hexadecanoate) (EC 6.2.1.3), encoded by YALI0E16016g.
- CoA + ATP + octanoate ⇌ octanoyl-CoA + AMP + diphosphate in the peroxisome. fatty-acid--CoA ligase (octanoate) (EC 6.2.1.3), encoded by YALI0E16016g.
- CoA + ATP + myristate ⇌ myristoyl-CoA + AMP + diphosphate in the peroxisome. fatty-acid--CoA ligase (tetradecanoate) (EC 6.2.1.3), encoded by YALI0E16016g.
- H+ + lauroyl-CoA + malonyl-CoA → CoA + CO2 + 3-oxotetradecanoyl-CoA in the endoplasmic reticulum membrane. elongase I (3-oxotetradecanoyl-CoA) (EC 2.3.1.199), encoded by YALI0B20196g.
- H+ + 3-oxotetradecanoyl-CoA + NADPH → NADP(+) + (S)-3-hydroxytetradecanoyl-CoA in the endoplasmic reticulum membrane. B-ketoacyl-CoA reductase ((S)-3-hydroxytetradecanoyl-CoA) (EC 1.1.1.330), encoded by YALI0A06787g.
- (S)-3-hydroxytetradecanoyl-CoA ⇌ H2O + trans-tetradec-2-enoyl-CoA in the endoplasmic reticulum membrane. B-hydroxyacyl-CoA dehydratase (trans-tetradec-2-enoyl-CoA) (EC 4.2.1.74), encoded by YALI0F11935g.
- H+ + NADPH + trans-tetradec-2-enoyl-CoA → myristoyl-CoA + NADP(+) in the endoplasmic reticulum membrane. trans-2-enoyl-CoA reductase (n-C14:0CoA) (EC 1.3.1.93), encoded by YALI0A04983g.
- H+ + malonyl-CoA + myristoyl-CoA → CoA + CO2 + 3-oxopalmitoyl-CoA in the endoplasmic reticulum membrane. elongase I (3-oxopalmitoyl-CoA) (EC 2.3.1.199), encoded by YALI0B20196g.
- H+ + 3-oxopalmitoyl-CoA + NADPH → NADP(+) + (S)-3-hydroxypalmitoyl-CoA in the endoplasmic reticulum membrane. B-ketoacyl-CoA reductase ((S)-3-hydroxypalmitoyl-CoA) (EC 1.1.1.330), encoded by YALI0A06787g.
- (S)-3-hydroxypalmitoyl-CoA ⇌ H2O + trans-hexadec-2-enoyl-CoA in the endoplasmic reticulum membrane. B-hydroxyacyl-CoA dehydratase (trans-hexadec-2-enoyl-CoA) (EC 4.2.1.74), encoded by YALI0F11935g.
- H+ + NADPH + trans-hexadec-2-enoyl-CoA → palmitoyl-CoA + NADP(+) in the endoplasmic reticulum membrane. trans-2-enoyl-CoA reductase (n-C16:0CoA) (EC 1.3.1.93), encoded by YALI0A04983g.
- H+ + malonyl-CoA + palmitoyl-CoA → CoA + CO2 + 3-oxooctadecanoyl-CoA in the endoplasmic reticulum membrane. elongase II (3-oxooctadecanoyl-CoA) (EC 2.3.1.199), encoded by YALI0B20196g.
- H+ + 3-oxooctadecanoyl-CoA + NADPH → NADP(+) + 3-hydroxyoctadecanoyl-CoA in the endoplasmic reticulum membrane. B-ketoacyl-CoA reductase (3-hydroxyoctadecanoyl-CoA) (EC 1.1.1.330), encoded by YALI0A06787g.
- 3-hydroxyoctadecanoyl-CoA ⇌ H2O + trans-octadec-2-enoyl-CoA in the endoplasmic reticulum membrane. B-hydroxyacyl-CoA dehydratase (trans-octadec-2-enoyl-CoA) (EC 4.2.1.74), encoded by YALI0F11935g.
- H+ + NADPH + trans-octadec-2-enoyl-CoA → stearoyl-CoA + NADP(+) in the endoplasmic reticulum membrane. trans-2-enoyl-CoA reductase (n-C18:0CoA) (EC 1.3.1.93), encoded by YALI0A04983g.
- H+ + malonyl-CoA + stearoyl-CoA → CoA + CO2 + 3-oxoicosanoyl-CoA in the endoplasmic reticulum membrane. elongase II or III (3-oxoicosanoyl-CoA) (EC 2.3.1.199), encoded by YALI0B20196g.
- H+ + 3-oxoicosanoyl-CoA + NADPH → NADP(+) + 3-hydroxyicosanoyl-CoA in the endoplasmic reticulum membrane. B-ketoacyl-CoA reductase (3-hydroxyicosanoyl-CoA) (EC 1.1.1.330), encoded by YALI0A06787g.
- 3-hydroxyicosanoyl-CoA ⇌ H2O + trans-icos-2-enoyl-CoA in the endoplasmic reticulum membrane. B-hydroxyacyl-CoA dehydratase (trans-icos-2-enoyl-CoA) (EC 4.2.1.74), encoded by YALI0F11935g.
- H+ + NADPH + trans-icos-2-enoyl-CoA → icosanoyl-CoA + NADP(+) in the endoplasmic reticulum membrane. trans-2-enoyl-CoA reductase (n-C20:0CoA) (EC 1.3.1.93), encoded by YALI0A04983g.
- H+ + malonyl-CoA + icosanoyl-CoA → CoA + CO2 + 3-oxodocosanoyl-CoA in the endoplasmic reticulum membrane. elongase II or III (3-oxodocosanoyl-CoA) (EC 2.3.1.199), encoded by YALI0B20196g.
- H+ + 3-oxodocosanoyl-CoA + NADPH → NADP(+) + 3-hydroxydocosanoyl-CoA in the endoplasmic reticulum membrane. B-ketoacyl-CoA reductase (3-hydroxydocosanoyl-CoA) (EC 1.1.1.330), encoded by YALI0A06787g.
- 3-hydroxydocosanoyl-CoA ⇌ H2O + trans-docos-2-enoyl-CoA in the endoplasmic reticulum membrane. B-hydroxyacyl-CoA dehydratase (trans-docos-2-enoyl-CoA) (EC 4.2.1.74), encoded by YALI0F11935g.
- H+ + NADPH + trans-docos-2-enoyl-CoA → docosanoyl-CoA + NADP(+) in the endoplasmic reticulum membrane. trans-2-enoyl-CoA reductase (n-C22:0CoA) (EC 1.3.1.93), encoded by YALI0A04983g.
- H+ + malonyl-CoA + docosanoyl-CoA → CoA + CO2 + 3-oxotetracosanoyl-CoA in the endoplasmic reticulum membrane. elongase II or III (3-oxotetracosanoyl-CoA) (EC 2.3.1.199), encoded by YALI0B20196g.
- H+ + 3-oxotetracosanoyl-CoA + NADPH → NADP(+) + 3-hydroxytetracosanoyl-CoA in the endoplasmic reticulum membrane. B-ketoacyl-CoA reductase (3-hydroxytetracosanoyl-CoA) (EC 1.1.1.330), encoded by YALI0A06787g.
- 3-hydroxytetracosanoyl-CoA ⇌ H2O + trans-tetracos-2-enoyl-CoA in the endoplasmic reticulum membrane. B-hydroxyacyl-CoA dehydratase (trans-tetracos-2-enoyl-CoA) (EC 4.2.1.74), encoded by YALI0F11935g.
- H+ + NADPH + trans-tetracos-2-enoyl-CoA → tetracosanoyl-CoA + NADP(+) in the endoplasmic reticulum membrane. trans-2-enoyl-CoA reductase (n-C24:0CoA) (EC 1.3.1.93), encoded by YALI0A04983g.
- H+ + malonyl-CoA + tetracosanoyl-CoA → CoA + CO2 + 3-oxohexacosanoyl-CoA in the endoplasmic reticulum membrane. elongase III (3-oxohexacosanoyl-CoA) (EC 2.3.1.199), encoded by YALI0B20196g.
- H+ + 3-oxohexacosanoyl-CoA + NADPH → NADP(+) + (S)-3-hydroxyhexacosanoyl-CoA in the endoplasmic reticulum membrane. B-ketoacyl-CoA reductase ((S)-3-hydroxyhexacosanoyl-CoA) (EC 1.1.1.330), encoded by YALI0A06787g.
- (S)-3-hydroxyhexacosanoyl-CoA ⇌ H2O + trans-hexacos-2-enoyl-CoA in the endoplasmic reticulum membrane. B-hydroxyacyl-CoA dehydratase (trans-hexacos-2-enoyl-CoA) (EC 4.2.1.74), encoded by YALI0F11935g.
- H+ + NADPH + trans-hexacos-2-enoyl-CoA → NADP(+) + hexacosanoyl-CoA in the endoplasmic reticulum membrane. trans-2-enoyl-CoA reductase (n-C26:0CoA) (EC 1.3.1.93), encoded by YALI0A04983g.
- oleoyl-CoA + H+ + oxygen + NADH → 2 H2O + NAD + linoleoyl-CoA in the endoplasmic reticulum membrane. oleoyl-CoA desaturase (n-C18:1CoA - n-C18:2CoA), ER membrane (EC 1.14.19.1), encoded by YALI0C05951g.

Genes: YALI0E16016g, YALI0B20196g, YALI0A06787g, YALI0F11935g, YALI0A04983g, YALI0C05951g